oleate biosynthesis IV (anaerobic) in an organism or community that the file does not name
Subsystem of GCA_010120595.1 (dienerlab/2026_strain_course), a genome-scale metabolic model of an organism or community that the file does not name. It holds 44 reactions and 6 genes.

reaction | equation | compartment | EC | gene rule | PMID
rxn05324_c0: Dodecanoyl-[acyl-carrier protein]:malonyl-CoA C-acyltransferase(decarboxylating, oxoacyl- and enoyl-reducing) | H+ + NADH + (2E)-Dodecenoyl-[acp] -> NAD + Dodecanoyl-ACP | cytosol | 1.3.1.9 | CP038020_1_1781 or CP038020_1_848 | -
rxn05345_c0: dodecanoyl-[acyl-carrier-protein]:malonyl-[acyl-carrier-protein] C-acyltransferase (decarboxylating) | H+ + Dodecanoyl-ACP + Malonyl-acyl-carrierprotein- -> CO2 + 3-oxotetradecanoyl-acp + ACP | cytosol | 2.3.1.180 | CP038020_1_1781 or CP038020_1_846 or CP038020_1_850 or CP038020_1_851 | -
rxn05329_c0: (3R)-3-Hydroxybutanoyl-[acyl-carrier-protein] hydro-lyase | (R)-3-Hydroxybutanoyl-[acyl-carrier protein] -> H2O + But-2-enoyl-[acyl-carrier protein] | cytosol | 4.2.1.59 | CP038020_1_853 | -
rxn05322_c0: Butyryl-[acyl-carrier protein]:malonyl-CoA C-acyltransferase(decarboxylating, oxoacyl- and enoyl-reducing) | H+ + NADH + But-2-enoyl-[acyl-carrier protein] -> NAD + Butyryl-ACP | cytosol | 1.3.1.9 | CP038020_1_1781 or CP038020_1_848 | -
rxn05346_c0: butyryl-[acyl-carrier protein]:malonyl-[acyl-carrier-protein] C-acyltransferase (decarboxylating) | H+ + Butyryl-ACP + Malonyl-acyl-carrierprotein- -> CO2 + 3-Oxohexanoyl-[acp] + ACP | cytosol | 2.3.1.180 | CP038020_1_1781 or CP038020_1_846 or CP038020_1_850 or CP038020_1_851 | -
rxn07981_c0: 3-hydroxyacyl-[acyl-carrier-protein] dehydratase (n-C4:0) | (R)-3-Hydroxyacyl-[acyl-carrier protein] <-> H2O + But-2-enoyl-[acyl-carrier protein] | cytosol | 4.2.1.59 | CP038020_1_853 | -
rxn05330_c0: (3R)-3-Hydroxybutanoyl-[acyl-carrier-protein] hydro-lyase | D-3-Hydroxyhexanoyl-[acp] <-> H2O + (2E)-Hexenoyl-[acp] | cytosol | 4.2.1.59 | CP038020_1_1781 or CP038020_1_850 or CP038020_1_853 | -
rxn05326_c0: Hexanoyl-[acyl-carrier protein]:malonyl-CoA C-acyltransferase(decarboxylating, oxoacyl- and enoyl-reducing) | H+ + NADH + (2E)-Hexenoyl-[acp] -> NAD + Hexanoyl-ACP | cytosol | 1.3.1.9 | CP038020_1_1781 or CP038020_1_848 | -
rxn05350_c0: hexanoyl-[acyl-carrier protein]:malonyl-[acyl-carrier-protein] C-acyltransferase (decarboxylating) | H+ + Hexanoyl-ACP + Malonyl-acyl-carrierprotein- -> CO2 + 3-oxooctanoyl-acp + ACP | cytosol | 2.3.1.180 | CP038020_1_1781 or CP038020_1_846 or CP038020_1_850 or CP038020_1_851 | -
rxn05332_c0: (3R)-3-Hydroxypalmitoyl-[acyl-carrier-protein] hydro-lyase | R-3-hydroxypalmitoyl-acyl-carrierprotein- <-> H2O + (2E)-Hexadecenoyl-[acp] | cytosol | 4.2.1.59 | CP038020_1_1781 or CP038020_1_850 or CP038020_1_853 | -
rxn05328_c0: Hexadecanoyl-[acyl-carrier protein]:malonyl-CoA C-acyltransferase(decarboxylating, oxoacyl- and enoyl-reducing) | H+ + NADH + (2E)-Hexadecenoyl-[acp] -> NAD + hexadecanoyl-acp | cytosol | 1.3.1.9 | CP038020_1_1781 or CP038020_1_848 | -
rxn08392_c0: trans hexadecenoyl-[acp] reductase | H+ + NADH + (2E)-Hexadecenoyl-[acp] -> NAD + Palmitoyl-ACP | cytosol | 1.3.1.9 | CP038020_1_848 | -
rxn08001_c0: 3-oxoacyl-[acyl-carrier-protein] synthase (n-C18:0) | H+ + Malonyl-acyl-carrierprotein- + Palmitoyl-ACP -> CO2 + ACP + 3-Oxooctadecanoyl-[acyl-carrier protein] | cytosol | 2.3.1.179, 2.3.1.41 | CP038020_1_851 | -
rxn05333_c0: (3R)-3-Hydroxybutanoyl-[acyl-carrier-protein] hydro-lyase | (R)-3-Hydroxydecanoyl-[acyl-carrier protein] <-> H2O + (2E)-Decenoyl-[acp] | cytosol | 4.2.1.59 | CP038020_1_1781 or CP038020_1_850 or CP038020_1_853 | -
rxn05327_c0: Decanoyl-[acyl-carrier protein]:malonyl-CoA C-acyltransferase(decarboxylating, oxoacyl- and enoyl-reducing) | H+ + NADH + (2E)-Decenoyl-[acp] -> NAD + Decanoyl-ACP | cytosol | 1.3.1.9 | CP038020_1_1781 or CP038020_1_848 | -
rxn05348_c0: Decanoyl-[acyl-carrier protein]:malonyl-[acyl-carrier-protein] C-acyltransferase (decarboxylating) | H+ + Decanoyl-ACP + Malonyl-acyl-carrierprotein- -> CO2 + 3-oxododecanoyl-acp + ACP | cytosol | 2.3.1.180 | CP038020_1_1781 or CP038020_1_846 or CP038020_1_850 or CP038020_1_851 | -
rxn05334_c0: (3R)-3-Hydroxybutanoyl-[acyl-carrier-protein] hydro-lyase | (R)-3-Hydroxyoctanoyl-[acyl-carrier protein] -> H2O + (2E)-Octenoyl-[acp] | cytosol | 4.2.1.59 | CP038020_1_1781 or CP038020_1_850 or CP038020_1_853 | -
rxn05325_c0: Octanoyl-[acyl-carrier protein]:malonyl-CoA C-acyltransferase(decarboxylating, oxoacyl- and enoyl-reducing) | H+ + NADH + (2E)-Octenoyl-[acp] -> NAD + Octanoyl-ACP | cytosol | 1.3.1.9 | CP038020_1_1781 or CP038020_1_848 | -
rxn05343_c0: Octanoyl-[acyl-carrier protein]:malonyl-[acyl-carrier-protein] C-acyltransferase (decarboxylating) | H+ + Octanoyl-ACP + Malonyl-acyl-carrierprotein- -> CO2 + 3-oxodecanoyl-acp + ACP | cytosol | 2.3.1.180 | CP038020_1_1781 or CP038020_1_846 or CP038020_1_850 or CP038020_1_851 | -
rxn05335_c0: (3R)-3-Hydroxypalmitoyl-[acyl-carrier-protein] hydro-lyase | HMA <-> H2O + (2E)-Tetradecenoyl-[acp] | cytosol | 4.2.1.59 | CP038020_1_1781 or CP038020_1_850 or CP038020_1_853 | -
rxn05323_c0: Tetradecanoyl-[acyl-carrier protein]:malonyl-CoA C-acyltransferase(decarboxylating, oxoacyl- and enoyl-reducing) | H+ + NADH + (2E)-Tetradecenoyl-[acp] -> NAD + Myristoyl-ACP | cytosol | 1.3.1.9 | CP038020_1_1781 or CP038020_1_848 | -
rxn05344_c0: Tetradecanoyl-[acyl-carrier protein]:malonyl-[acyl-carrier-protein] C-acyltransferase (decarboxylating) | H+ + Myristoyl-ACP + Malonyl-acyl-carrierprotein- -> CO2 + 3-oxohexadecanoyl-acp + ACP | cytosol | 2.3.1.180 | CP038020_1_1781 or CP038020_1_846 or CP038020_1_850 or CP038020_1_851 | -
rxn05347_c0: Acyl-[acyl-carrier-protein]:malonyl-[acyl-carrier-protein] C-acyltransferase (decarboxylating) | H+ + Malonyl-acyl-carrierprotein- + Acetyl-ACP -> CO2 + Acetoacetyl-ACP + ACP | cytosol | 2.3.1.180 | CP038020_1_1781 or CP038020_1_846 or CP038020_1_850 or CP038020_1_851 | -
rxn05994_c0: acyl-[acyl-carrier-protein]:NAD+ oxidoreductase | H+ + NADH + trans-2,3-Dehydroacyl-[acyl-carrier protein] -> NAD + Acyl-[acyl-carrier protein] | cytosol | 1.3.1.9 | CP038020_1_848 | -
rxn06698_c0: (3R)-3-Hydroxypalmitoyl-[acyl-carrier protein] hydro-lyase | R-3-hydroxypalmitoyl-acyl-carrierprotein- <-> H2O + 2-Hexadecenoyl-[acyl-carrier protein] | cytosol | 4.2.1.59 | CP038020_1_853 | -
rxn07579_c0: rxn07579 | H+ + NADH + (2E)-Octadecenoyl-[acp] -> NAD + Stearoyl-[acyl-carrier protein] | cytosol | 1.3.1.9 | CP038020_1_848 | -
rxn07976_c0: 3-hydroxyacyl-[acyl-carrier-protein] dehydratase (n-C12:1) | (R)-3-hydroxy-cis-dodec-5-enoyl-[acyl-carrier protein] -> H2O + trans-3-cis-5-dodecenoyl-[acyl-carrier protein] | cytosol | 4.2.1.59 | CP038020_1_853 | -
rxn08386_c0: enoyl-[acyl-carrier-protein] reductase (NADH) (n-C12:1) | H+ + NADH + trans-3-cis-5-dodecenoyl-[acyl-carrier protein] <-> NAD + cis-dodec-5-enoyl-[acyl-carrier protein] | cytosol | 1.3.1.9 | CP038020_1_848 | -
rxn07998_c0: 3-oxoacyl-[acyl-carrier-protein] synthase (n-C14:1) | H+ + Malonyl-acyl-carrierprotein- + cis-dodec-5-enoyl-[acyl-carrier protein] -> CO2 + ACP + 3-oxo-cis-myristol-7-eoyl-[acyl-carrier protein] | cytosol | 2.3.1.179, 2.3.1.41 | CP038020_1_851 | -
rxn07977_c0: 3-hydroxyacyl-[acyl-carrier-protein] dehydratase (n-C14:1) | (R)-3-hydroxy-cis-myristol-7-eoyl-[acyl-carrier protein] -> H2O + trans-3-cis-7-myristoleoyl-[acyl-carrier protein] | cytosol | 4.2.1.59 | CP038020_1_853 | -
rxn08390_c0: enoyl-[acyl-carrier-protein] reductase (NADH) (n-C14:1) | H+ + NADH + trans-3-cis-7-myristoleoyl-[acyl-carrier protein] <-> NAD + Tetradecenoyl-ACP | cytosol | 1.3.1.9 | CP038020_1_848 | -
rxn08000_c0: 3-oxoacyl-[acyl-carrier-protein] synthase (n-C16:1) | H+ + Malonyl-acyl-carrierprotein- + Tetradecenoyl-ACP -> CO2 + ACP + 3-oxo-cis-palm-9-eoyl-[acyl-carrier protein] | cytosol | 2.3.1.179, 2.3.1.41 | CP038020_1_851 | -
rxn07978_c0: 3-hydroxyacyl-[acyl-carrier-protein] dehydratase (n-C16:1) | (R)-3-hydroxy-cis-palm-9-eoyl-[acyl-carrier protein] -> H2O + trans-3-cis-9-palmitoleoyl-[acyl-carrier protein] | cytosol | 4.2.1.59 | CP038020_1_853 | -
rxn08394_c0: enoyl-[acyl-carrier-protein] reductase (NADH) (n-C16:1) | H+ + NADH + trans-3-cis-9-palmitoleoyl-[acyl-carrier protein] <-> NAD + Hexadecenoyl-ACP | cytosol | 1.3.1.9 | CP038020_1_848 | -
rxn08002_c0: 3-oxoacyl-[acyl-carrier-protein] synthase (n-C18:1) | H+ + Malonyl-acyl-carrierprotein- + Hexadecenoyl-ACP -> CO2 + ACP + 3-oxo-cis-vacc-11-enoyl-[acyl-carrier protein] | cytosol | 2.3.1.179, 2.3.1.41 | CP038020_1_851 | -
rxn07979_c0: 3-hydroxyacyl-[acyl-carrier-protein] dehydratase (n-C18:0) | R-3-Hydroxyoctadecanoyl-acyl-carrierprotein- -> H2O + trans-octadec-2-enoyl-[acyl-carrier protein] | cytosol | 4.2.1.59 | CP038020_1_853 | -
rxn07980_c0: 3-hydroxyacyl-[acyl-carrier-protein] dehydratase (n-C18:1) | (R)-3-hydroxy-cis-vacc-11-enoyl-[acyl-carrier protein] -> H2O + trans-3-cis-11-vacceoyl-[acyl-carrier protein] | cytosol | 4.2.1.59 | CP038020_1_853 | -
rxn08398_c0: enoyl-[acyl-carrier-protein] reductase (NADH) (n-C18:1) | H+ + NADH + trans-3-cis-11-vacceoyl-[acyl-carrier protein] <-> NAD + Octadecenoyl-ACP | cytosol | 1.3.1.9 | CP038020_1_848 | -
rxn07997_c0: 3-oxoacyl-[acyl-carrier-protein] synthase (n-C12:1) | H+ + Malonyl-acyl-carrierprotein- + cis-dec-3-enoyl-[acyl-carrier protein] -> CO2 + ACP + 3-oxo-cis-dodec-5-enoyl-[acyl-carrier protein] | cytosol | 2.3.1.179, 2.3.1.41 | CP038020_1_851 | -
rxn13667_c0: b-ketoacyl synthetase (Iso-C14:0) | 12 H+ + 8 NADPH + 4 Malonyl-acyl-carrierprotein- + Iso-C6:0 ACP -> 4 H2O + 4 CO2 + 8 NADP + 4 ACP + Iso-C14:0 ACP | cytosol | 2.3.1.179, 2.3.1.41 | CP038020_1_851 | -
rxn13668_c0: b-ketoacyl synthetase (Iso-C15:0) | 12 H+ + 8 NADPH + 4 Malonyl-acyl-carrierprotein- + Iso-C7:0 ACP -> 4 H2O + 4 CO2 + 8 NADP + 4 ACP + iso-C15:0 ACP | cytosol | 2.3.1.179, 2.3.1.41 | CP038020_1_851 | -
rxn13669_c0: b-ketoacyl synthetase (C15:0) | 15 H+ + 10 NADPH + 5 Malonyl-acyl-carrierprotein- + Fatty Acid (n-C5:0 ACP) -> 5 H2O + 5 CO2 + 10 NADP + 5 ACP + pentadecanoyl-ACP (n-C15:0ACP) | cytosol | 2.3.1.179, 2.3.1.41 | CP038020_1_851 | -
rxn13671_c0: b-ketoacyl synthetase (Iso-C16:0) | 15 H+ + 10 NADPH + 5 Malonyl-acyl-carrierprotein- + Iso-C6:0 ACP -> 5 H2O + 5 CO2 + 10 NADP + 5 ACP + Iso-C16:0 ACP | cytosol | 2.3.1.179, 2.3.1.41 | CP038020_1_851 | -
rxn13673_c0: b-ketoacyl synthetase (C17:0) | 18 H+ + 12 NADPH + 6 Malonyl-acyl-carrierprotein- + Fatty Acid (n-C5:0 ACP) -> 6 H2O + 6 CO2 + 12 NADP + 6 ACP + heptadecanoyl-ACP (n-C17:0ACP) | cytosol | 2.3.1.179, 2.3.1.41 | CP038020_1_851 | -

Genes: CP038020_1_1781, CP038020_1_848, CP038020_1_853, CP038020_1_850, CP038020_1_846, CP038020_1_851